SRR9221990.asm1 (Gibbons-Lab/2021_microbiome_course_data): Folate biosynthesis
Organism: an organism or community that the file does not name
5 reactions and 1 gene.
The model file names no subsystems; reactions are grouped by the subsystem or pathway that their identifiers have in BiGG, VMH, KEGG or MetaCyc, so a group may be only a fragment of its pathway.

- Folate + H+ + NADH => 7,8-Dihydrofolate + NAD+ in the cytosol. Dihydrofolate:NAD+ oxidoreductase (EC 1.5.1.3), encoded by k141_256_88.
- Dihydroneopterin => 2 Amino 4 hydroxy 6 hydroxymethyl 7 8 dihydropteridine + Glycolaldehyde in the cytosol. Dihydroneopterin aldolase, no gene assigned.
- 2 Amino 4 hydroxy 6 hydroxymethyl 7 8 dihydropteridine + 4-Aminobenzoate => Dihydropteroate + H2O in the cytosol. Dihydropteroate synthase, no gene assigned.
- Folate + 2 H+ + 2 NADH => 2 NAD+ + 5,6,7,8-Tetrahydrofolate in the cytosol. 5,6,7,8-Tetrahydrofolate:NAD+ oxidoreductase (EC 1.5.1.3), encoded by k141_256_88.
- Folate + 2 H+ + 2 NADPH => 2 NADP+ + 5,6,7,8-Tetrahydrofolate in the cytosol. 5,6,7,8-Tetrahydrofolate:NADP+ oxidoreductase (EC 1.5.1.3), encoded by k141_256_88.